Tryptophan metabolism in Paramagnetospirillum magneticum AMB-1
Subsystem of KBase model GCF_000009985.1, a genome-scale metabolic model of Paramagnetospirillum magneticum AMB-1. It holds 3 reactions and 2 genes.
The model file names no subsystems; reactions are grouped by the subsystem or pathway that their identifiers have in BiGG, VMH, KEGG or MetaCyc, so a group may be only a fragment of its pathway.

1. L-Tryptophan decarboxy-lyase, EC 4.1.1.105, 4.1.1.28
   L-Tryptophan + H+ => CO2 + Tryptamine  (cytosol)
   Genes: AMB_RS14360

2. 3-(indol-3-yl)pyruvate carboxy-lyase [(2-indol-3-yl)acetaldehyde-forming], EC 4.1.1.43, 4.1.1.74
   H+ + Indolepyruvate => CO2 + Indoleacetaldehyde  (cytosol)
   Genes: AMB_RS14360

3. Indole-3-acetamide amidohydrolase, EC 3.5.1.4
   H2O + Indole-3-acetamide => NH3 + Indoleacetate  (cytosol)
   Genes: AMB_RS08115